model_r1 (LabFisUFV/lista-GEM): Glycine, serine and threonine metabolism
Organism: an organism or community that the file does not name
33 reactions and 33 genes.

1. 4-hydroxy-L-threonine synthase (r_0069), EC 4.2.3.1
   4-(phosphonooxy)-L-threonine + H2O => 4-hydroxy-L-threonine + phosphate  (cytoplasm)
   Genes: ODQ70948.1
   Note: Included by getModelFromHomology

2. aspartate kinase (r_0215), EC 2.7.2.4
   ATP + L-aspartate => 4-phospho-L-aspartate + ADP  (cytoplasm)
   Genes: ODQ76338.1
   Note: Included by getModelFromHomology

3. aspartate-semialdehyde dehydrogenase (r_0219), EC 1.2.1.11
   4-phospho-L-aspartate + H+ + NADPH => L-aspartate 4-semialdehyde + NADP(+) + phosphate  (cytoplasm)
   Genes: ODQ72485.1
   Note: Included by getModelFromHomology

4. homoserine dehydrogenase (NADH) (r_0546), EC 1.1.1.3
   H+ + L-aspartate 4-semialdehyde + NADH => L-homoserine + NAD  (cytoplasm)
   Genes: ODQ73084.1
   Note: Included by getModelFromHomology

5. homoserine kinase (r_0548), EC 2.7.1.39
   ATP + L-homoserine => ADP + H+ + O-phospho-L-homoserine  (cytoplasm)
   Genes: ODQ72588.1
   Note: Included by getModelFromHomology

6. threonine synthase (r_1041), EC 4.2.3.1
   H2O + O-phospho-L-homoserine => L-threonine + phosphate  (cytoplasm)
   Genes: ODQ70948.1
   Note: Included by getModelFromHomology

7. L-threonine deaminase (r_0692), EC 4.3.1.17, 4.3.1.19
   L-threonine => 2-oxobutanoate + ammonium  (cytoplasm)
   Genes: ODQ69765.1 or ODQ72615.1
   Note: Included by getModelFromHomology

8. threonine aldolase (r_1040), EC 4.1.2.48
   L-threonine => acetaldehyde + L-glycine  (cytoplasm)
   Genes: ODQ76686.1 or ODQ76686.1
   Note: Included by getModelFromHomology

9. glycine hydroxymethyltransferase (r_0502), EC 2.1.2.1
   L-serine + THF <=> 5,10-methylenetetrahydrofolate + H2O + L-glycine  (cytoplasm)
   Genes: ODQ74139.1
   Note: Included by getModelFromHomology

10. L-Serine:glyoxylate aminotransferase (y300066), EC 2.6.1.45
   glyoxylate + L-serine <=> hydroxypyruvate + L-glycine  (cytoplasm)
   Genes: ODQ70843.1
   Note: Included by getModelFromHomology

11. L-Serine:pyruvate aminotransferase (y300065), EC 2.6.1.51
   L-serine + pyruvate <=> hydroxypyruvate + L-alanine  (cytoplasm)
   Genes: ODQ70843.1
   Note: Included by getModelFromHomology

12. alanine glyoxylate aminotransferase (r_0156), EC 2.6.1.44
   glyoxylate + L-alanine => L-glycine + pyruvate  (cytoplasm)
   Genes: ODQ70843.1
   Note: Included by getModelFromHomology

13. homoserine dehydrogenase (NADP) (r_0547), EC 1.1.1.3
   H+ + L-aspartate 4-semialdehyde + NADPH => L-homoserine + NADP(+)  (cytoplasm)
   Genes: ODQ73084.1
   Note: Included by getModelFromHomology

14. L-allo-threonine dehydrogenase (r_0676), EC 1.1.1.381
   L-allothreonine + NADP(+) <=> H+ + L-2-amino-3-oxobutanoate + NADPH  (cytoplasm)
   Genes: ODQ75099.1
   Note: Included by getModelFromHomology

15. L-serine dehydrogenase (r_0690), EC 1.1.1.381
   L-serine + NADP(+) => H+ + L-alpha-formylglycine + NADPH  (cytoplasm)
   Genes: ODQ75099.1
   Note: Included by getModelFromHomology

16. glycine hydroxymethyltransferase (r_0503), EC 2.1.2.1
   L-serine + THF <=> 5,10-methylenetetrahydrofolate + H2O + L-glycine  (mitochondrion)
   Genes: ODQ74139.1
   Note: Included by getModelFromHomology

17. 5-aminolevulinate synthase (r_0081), EC 2.3.1.37
   H+ + L-glycine + succinyl-CoA => 5-aminolevulinate + carbon dioxide + coenzyme A  (mitochondrion)
   Genes: ODQ75480.1
   Note: Included by getModelFromHomology

18. L-allo-threonine aldolase (r_0675), EC 4.1.2.48
   L-allothreonine => acetaldehyde + L-glycine  (cytoplasm)
   Genes: ODQ76686.1 or ODQ76686.1
   Note: Included by getModelFromHomology

19. L-threonine deaminase (r_0693), EC 4.3.1.19
   L-threonine => 2-oxobutanoate + ammonium  (mitochondrion)
   Genes: ODQ69765.1
   Note: Included by getModelFromHomology

20. phosphoglycerate dehydrogenase (r_0891), EC 1.1.1.399, 1.1.1.95
   3-phosphonato-D-glycerate(3-) + NAD => 3-phospho-hydroxypyruvate + H+ + NADH  (cytoplasm)
   Genes: ODQ74214.1 or ODQ70964.1 or ODQ76077.1
   Note: Included by getModelFromHomology

21. phosphoserine transaminase (r_0918), EC 2.6.1.52
   3-phospho-hydroxypyruvate + L-glutamate => 2-oxoglutarate + 3-phospho-serine  (cytoplasm)
   Genes: ODQ72647.1
   Note: Included by getModelFromHomology

22. phosphoserine phosphatase (L-serine) (r_0917), EC 3.1.3.3
   3-phospho-serine + H2O => L-serine + phosphate  (cytoplasm)
   Genes: ODQ70510.1 or ODQ72644.1
   Note: Included by getModelFromHomology

23. cystathionine beta-synthase (r_0309), EC 4.2.1.22
   L-homocysteine + L-serine => H2O + L-cystathionine  (cytoplasm)
   Genes: ODQ72517.1
   Note: Included by getModelFromHomology

24. cystathionine g-lyase (r_0310), EC 4.4.1.1
   H2O + L-cystathionine => 2-oxobutanoate + ammonium + L-cysteine  (cytoplasm)
   Genes: ODQ69215.1 or ODQ69215.1 or ODQ70612.1 or ODQ72613.1
   Note: Included by getModelFromHomology

25. O-succinylhomoserine lyase (L-cysteine) (r_0815), EC 4.4.1.1
   L-cysteine + O-succinyl-L-homoserine <=> H+ + L-cystathionine + succinate  (cytoplasm)
   Genes: ODQ73735.1 or ODQ69215.1 or ODQ69215.1 or ODQ70612.1 or ODQ72613.1
   Note: Included by getModelFromHomology

26. L-serine deaminase (r_0689), EC 4.3.1.17, 4.3.1.19
   L-serine => ammonium + pyruvate  (cytoplasm)
   Genes: ODQ69765.1 or ODQ72615.1
   Note: Included by getModelFromHomology

27. tryptophan synthase (indoleglycerol phosphate) (r_1055), EC 4.2.1.20
   1-C-(indol-3-yl)glycerol 3-phosphate + L-serine => glyceraldehyde 3-phosphate + H2O + L-tryptophan  (cytoplasm)
   Genes: ODQ71279.1 or ODQ71279.1
   Note: Included by getModelFromHomology

28. serine racemase (y300067), EC 5.1.1.18
   L-serine <=> D-serine  (cytoplasm)
   Genes: ODQ68930.1
   Note: Included by getModelFromHomology

29. pyruvate dehydrogenase (r_0961), EC 1.2.4.1, 1.8.1.4, 2.3.1.12
   coenzyme A + NAD + pyruvate => acetyl-CoA + carbon dioxide + NADH  (mitochondrion)
   Genes: ODQ70549.1 and ODQ74985.1 and ODQ76554.1 and ODQ71639.1 and ODQ75009.1
   Note: Included by getModelFromHomology

30. sedoheptulose bisphosphatase (r_2126), EC 3.1.3.37
   sedoheptulose 1,7-bisphosphate => phosphate + sedoheptulose 7-phosphate  (cytoplasm)
   Genes: ODQ74911.1
   Note: Included by getModelFromHomology

31. glycine-cleavage complex (lipoamide) (r_0505), EC 1.2.4.2, 1.4.4.2, 1.8.1.4, 2.1.2.10, 2.3.1.61
   dihydrolipoamide + NAD => H+ + lipoamide + NADH  (mitochondrion)
   Genes: (ODQ72966.1 and ODQ76554.1 and ODQ74141.1) or (ODQ72966.1 and ODQ76554.1 and ODQ74141.1) or ODQ74141.1
   Note: Included by getModelFromHomology

32. oxoglutarate dehydrogenase (lipoamide) (r_0832), EC 1.2.4.2, 1.8.1.4, 2.3.1.61
   2-oxoglutarate + H+ + lipoamide => carbon dioxide + S(8)-succinyldihydrolipoamide  (mitochondrion)
   Genes: ODQ72966.1 and ODQ76554.1 and ODQ74141.1
   Note: Included by getModelFromHomology

33. oxoglutarate dehydrogenase (dihydrolipoamide S-succinyltransferase) (r_0831), EC 1.2.4.2, 1.8.1.4, 2.3.1.61
   coenzyme A + S(8)-succinyldihydrolipoamide => dihydrolipoamide + succinyl-CoA  (mitochondrion)
   Genes: ODQ72966.1 and ODQ76554.1 and ODQ74141.1
   Note: Included by getModelFromHomology